Cardiolipin Biosynthesis CL(10:0/12:0/16:1(9Z)/22:1(11Z)) (SMP0003037, PW003835)

Organism: Saccharomyces cerevisiae
Category: Metabolite Pathway / Metabolic

Description
The biosynthesis of cardiolipin (CL) begins in the endoplasmic reticulum. Glycerone phosphate interacts with an NADPH resulting in the release of NADP and glycerol 3-phosphate. Glycerol 3-phosphate reacts with glycerol-3-phosphate O-acyltransferase resulting in the release of 1-acyl-sn-glycerol 3-phosphate (lysophosphatidic acid or LysoPA). The resulting compound reacts with an acyl-CoA via lysophosphatidate acyltransferase, resulting in the release of a phosphatidic acid (PA or 1,2-diacyl-sn-glycerol 3-phosphate). Phosphatidic acid is transported to the mitochondrial outer membrane. Once in, it gets transported into the mitochondrial inner membrane. The phosphatidic acid reacts with cytidine triphosphate through a phosphatidate cytidyltransferase resulting in the release of a CDP-diacylglycerol (CDP-DG). The resulting compound reacts with a glycerol 3-phosphate through a CDP-diacylglycerol-glycerol-3-phosphate 3-phosphatidyltransferase resulting in the release of cytidine monophosphate and phosphatidylglycerophosphate (PGP). PGP reacts with phosphatidylglycerophosphatase GEP4 resulting in the release of phosphatidylglycerol (PG). PG reacts with a CDP-DG through a cardiolipin synthase resulting in the release of CL and cytidine monophosphate. Cardiolipin remodelling begins with the removal of an acyl chain to form 1-monolysocardiolipin (1-MLCL) via the lipase Cld1p. This is followed by the enzyme Taz1p transferring an acyl chain from a phospholipid (e.g. phosphatidylcholine) to reform cardiolipin.

Proteins
Glycerol-3-phosphate O-acyltransferase 2 (GPT2, P36148); Glycerol-3-phosphate O-acyltransferase 1 (SCT1, P32784); acyl-CoA:lyso-phospholipid acyltransferase (ALE1, Q08548); Probable 1-acyl-sn-glycerol-3-phosphate acyltransferase (SLC1, P33333); Lipase 4 (TGL4, P36165); Lysophosphatidic acid:oleoyl-CoA acyltransferase 1 (LOA1, Q06508); Lipase 5 (TGL5, Q12043); CDP-diacylglycerol--glycerol-3-phosphate 3-phosphatidyltransferase (PGS1, P25578); Phosphatidate cytidylyltransferase, mitochondrial (TAM41, P53230); Phosphatidylglycerophosphatase GEP4, mitochondrial (GEP4, P38812); Protein UPS1, mitochondrial (UPS1, Q05776); Mitochondrial distribution and morphology protein 34 (MDM34, P53083); Phosphatidate cytidylyltransferase (CDS1, P38221); Mitochondrial distribution and morphology protein 35 (MDM35, O60200); Maintenance of mitochondrial morphology protein 1 (MMM1, P41800); Mitochondrial distribution and morphology protein 10 (MDM10, P18409); Mitochondrial distribution and morphology protein 12 (MDM12, Q92328); Cardiolipin synthase (CMP-forming) (CRD1, Q07560); lipase Cldp1 (CENPK1137D_3078, N1P9W4); transacylase Taz1p (CENPK1137D_1833, N1NWI7)

Metabolites
(2E)-Hexadecenoyl-CoA; 1-MLCL(0:0/10:0/12:0/16:1(9Z)); 1-palmitoylglycerol 3-phosphate; 2-MLCL(10:0/12:0/16:1(9Z)/0:0); CDP-DG(10:0/12:0); CDP-DG(16:0/16:0); CL(10:0/12:0/16:1(9Z)/22:1(11Z)); Coenzyme A; Cytidine monophosphate; Cytidine triphosphate; Glycerol 3-phosphate; Glycerone phosphate; Hydrogen Ion; NADP; NADPH; PA(10:0/12:0); PG(16:0/16:0); PGP(16:0/16:0); Palmityl-CoA; Phosphate; Pyrophosphate; Water

Reactions
1. Hydrogen Ion + Glycerone phosphate + NADPH => NADP + Glycerol 3-phosphate
2. (2E)-Hexadecenoyl-CoA + Glycerol 3-phosphate => Coenzyme A + 1-palmitoylglycerol 3-phosphate; catalysed by Glycerol-3-phosphate O-acyltransferase (GPT2, SCT1)
3. Palmityl-CoA + 1-palmitoylglycerol 3-phosphate => Coenzyme A + PA(10:0/12:0); catalysed by oleoyl-CoA: lysophosphatidate acyltransferase (LOA1, ALE1, TGL4, SLC1, TGL5)
4. Transport: PA(10:0/12:0) [Endoplasmic Reticulum] => PA(10:0/12:0) [Mitochondrial Outer Membrane]; transporter: ERMES COMPLEX (MMM1, MDM12, MDM10, MDM34)
5. Transport: PA(10:0/12:0) [Mitochondrial Outer Membrane] => PA(10:0/12:0) [Inner Membrane]; transporter: Ups1/Mdm35p heterodimer (UPS1, MDM35)
6. PA(10:0/12:0) + Cytidine triphosphate + Hydrogen Ion => CDP-DG(10:0/12:0) + Pyrophosphate; catalysed by Phosphatidate cytidylyltransferase (CDS1, TAM41); EC 2.7.7.41
7. CDP-DG(10:0/12:0) + Glycerol 3-phosphate => Cytidine monophosphate + PGP(16:0/16:0) + Hydrogen Ion; catalysed by CDP-diacylglycerol--glycerol-3-phosphate 3-phosphatidyltransferase (PGS1); EC 2.7.8.5
8. Water + PGP(16:0/16:0) => PG(16:0/16:0) + Phosphate; catalysed by Phosphatidylglycerophosphatase GEP4, mitochondrial (GEP4); EC 3.1.3.27
9. PG(16:0/16:0) + CDP-DG(16:0/16:0) => Cytidine monophosphate + CL(10:0/12:0/16:1(9Z)/22:1(11Z)) + Hydrogen Ion; catalysed by Cardiolipin synthase (CMP-forming) (CRD1); EC 2.7.8.41
10. CL(10:0/12:0/16:1(9Z)/22:1(11Z)) => CL(10:0/12:0/16:1(9Z)/22:1(11Z)) (the change is not specified)
11. CL(10:0/12:0/16:1(9Z)/22:1(11Z)) => 1-MLCL(0:0/10:0/12:0/16:1(9Z)); catalysed by lipase Cldp1 (CENPK1137D_3078)
12. 1-MLCL(0:0/10:0/12:0/16:1(9Z)) => 2-MLCL(10:0/12:0/16:1(9Z)/0:0)
13. 2-MLCL(10:0/12:0/16:1(9Z)/0:0) => 2-MLCL(10:0/12:0/16:1(9Z)/0:0) (the change is not specified)
14. 2-MLCL(10:0/12:0/16:1(9Z)/0:0) => CL(10:0/12:0/16:1(9Z)/22:1(11Z)); catalysed by transacylase Taz1p (CENPK1137D_1833)

References
PMID 8196651, PMID 7961476, PMID 15210723, PMID 7476212, PMID 8789261, PMID 9169874, PMID 11544256, PMID 8196765, PMID 24374639, PMID 7608137, PMID 1332308, PMID 8972579, PMID 8203164